AGORA2 Dialister microaerophilus UPII 345 E: Transport, periplasmatic
Organism: Dialister microaerophilus UPII 345 E
182 reactions.

1. meso-2,6-Diaminoheptanedioate diffusion extracellular to periplasm
   meso-2,6-Diaminoheptanedioate [extracellular space] <=> meso-2,6-Diaminoheptanedioate [periplasm]

2. meso-2,6-Diaminoheptanedioate transport via proton symport, reversible, periplasmatic
   meso-2,6-Diaminoheptanedioate [periplasm] + proton [periplasm] <=> meso-2,6-Diaminoheptanedioate [cytosol] + proton [cytosol]

3. 4-hydroxybenzoate diffusion extracellular to periplasm
   4-hydroxybenzoate [extracellular space] <=> 4-hydroxybenzoate [periplasm]

4. 4-Hydroxybenzoate transport via proton symport, periplasmatic
   4-hydroxybenzoate [periplasm] + proton [periplasm] <=> 4-hydroxybenzoate [cytosol] + proton [cytosol]

5. acetate diffusion extracellular to periplasm
   Acetate [extracellular space] <=> Acetate [periplasm]

6. acetate transporter, periplasmatic
   Acetate [periplasm] <=> Acetate [cytosol]

7. L-alanyl-L-aspartate diffusion extracellular to periplasm
   L-alanyl-L-aspartate [extracellular space] <=> L-alanyl-L-aspartate [periplasm]

8. L-alanyl-L-aspartate transport via ABC system, periplasmatic
   L-alanyl-L-aspartate [periplasm] + ATP [cytosol] + Water [cytosol] => ADP [cytosol] + L-alanyl-L-aspartate [cytosol] + proton [cytosol] + hydrogenphosphate [cytosol]

9. L-alanyl-L-glutamine diffusion extracellular to periplasm
   L-alanyl-L-glutamine [extracellular space] <=> L-alanyl-L-glutamine [periplasm]

10. L-alanyl-L-glutamine transport via ABC system, periplasmatic
   L-alanyl-L-glutamine [periplasm] + ATP [cytosol] + Water [cytosol] => ADP [cytosol] + L-alanyl-L-glutamine [cytosol] + proton [cytosol] + hydrogenphosphate [cytosol]

11. L-alanyl-L-glutamate diffusion extracellular to periplasm
   L-alanyl-L-glutamate [extracellular space] <=> L-alanyl-L-glutamate [periplasm]

12. L-alanyl-L-glutamate transport via ABC system, periplasmatic
   L-alanyl-L-glutamate [periplasm] + ATP [cytosol] + Water [cytosol] => ADP [cytosol] + L-alanyl-L-glutamate [cytosol] + proton [cytosol] + hydrogenphosphate [cytosol]

13. L-alanylglycine diffusion extracellular to periplasm
   L-alanylglycine [extracellular space] <=> L-alanylglycine [periplasm]

14. L-alanylglycine transport via ABC system, periplasmatic
   L-alanylglycine [periplasm] + ATP [cytosol] + Water [cytosol] => ADP [cytosol] + L-alanylglycine [cytosol] + proton [cytosol] + hydrogenphosphate [cytosol]

15. L-alanyl-L-histidine diffusion extracellular to periplasm
   L-alanyl-L-histidine [extracellular space] <=> L-alanyl-L-histidine [periplasm]

16. L-alanyl-L-histidine transport via ABC system, periplasmatic
   L-alanyl-L-histidine [periplasm] + ATP [cytosol] + Water [cytosol] => ADP [cytosol] + L-alanyl-L-histidine [cytosol] + proton [cytosol] + hydrogenphosphate [cytosol]

17. L-alanyl-L-leucine diffusion extracellular to periplasm
   L-alanyl-L-leucine [extracellular space] <=> L-alanyl-L-leucine [periplasm]

18. L-alanyl-L-leucine transport via ABC system, periplasmatic
   L-alanyl-L-leucine [periplasm] + ATP [cytosol] + Water [cytosol] => ADP [cytosol] + L-alanyl-L-leucine [cytosol] + proton [cytosol] + hydrogenphosphate [cytosol]

19. L-alanyl-L-threonine diffusion extracellular to periplasm
   L-alanyl-L-threonine [extracellular space] <=> L-alanyl-L-threonine [periplasm]

20. L-alanyl-L-threonine transport via ABC system, periplasmatic
   L-alanyl-L-threonine [periplasm] + ATP [cytosol] + Water [cytosol] => ADP [cytosol] + L-alanyl-L-threonine [cytosol] + proton [cytosol] + hydrogenphosphate [cytosol]

21. L-alanine diffusion extracellular to periplasm
   L-alanine [extracellular space] <=> L-alanine [periplasm]

22. Alanine-Sodium symporter, periplasmatic
   L-alanine [periplasm] + Sodium [periplasm] <=> L-alanine [cytosol] + Sodium [cytosol]

23. L-arginine diffusion extracellular to periplasm
   L-arginine [extracellular space] <=> L-arginine [periplasm]

24. L arginine transport in via proton symport, periplasmatic
   L-arginine [periplasm] + proton [periplasm] => L-arginine [cytosol] + proton [cytosol]

25. L-asparagine diffusion extracellular to periplasm
   L-asparagine [extracellular space] <=> L-asparagine [periplasm]

26. L-asparagine reversible transport via proton symport, periplasmatic
   L-asparagine [periplasm] + proton [periplasm] <=> L-asparagine [cytosol] + proton [cytosol]

27. Biotin diffusion extracellular to periplasm
   Biotin [extracellular space] <=> Biotin [periplasm]

28. Biotin transport via ABC system, periplasmatic
   ATP [cytosol] + Biotin [periplasm] + Water [cytosol] => ADP [cytosol] + Biotin [cytosol] + proton [cytosol] + hydrogenphosphate [cytosol]

29. Benzamide transport via proton symport, periplasm
   Benzamide [periplasm] + proton [periplasm] <=> Benzamide [cytosol] + proton [cytosol]

30. beta-glucuronidase reaction product export Benzoate, periplasmatic
   benzoate [cytosol] => benzoate [periplasm]

31. benzoate diffusion extracellular to periplasm
   benzoate [extracellular space] <=> benzoate [periplasm]

32. calcium(2+) diffusion extracellular to periplasm, EC 3.6.3.8
   calcium(2+) [extracellular space] <=> calcium(2+) [periplasm]

33. Calcium transport via proton antiport, irreversible, periplasmatic
   calcium(2+) [periplasm] + proton [cytosol] => calcium(2+) [cytosol] + proton [periplasm]

34. cadmium transport out via ABC system, periplasmatic
   ATP [cytosol] + Cadmium [cytosol] + Water [cytosol] => ADP [cytosol] + Cadmium [periplasm] + proton [cytosol] + hydrogenphosphate [cytosol]

35. Cadmium diffusion extracellular to periplasm
   Cadmium [extracellular space] <=> Cadmium [periplasm]

36. L-cysteinylglycine diffusion extracellular to periplasm
   L-cysteinylglycine [extracellular space] <=> L-cysteinylglycine [periplasm]

37. L-cysteinylglycine transport via ABC system, periplasmatic
   ATP [cytosol] + L-cysteinylglycine [periplasm] + Water [cytosol] => ADP [cytosol] + L-cysteinylglycine [cytosol] + proton [cytosol] + hydrogenphosphate [cytosol]

38. Chloride diffusion extracellular to periplasm
   Chloride [extracellular space] <=> Chloride [periplasm]

39. Major Facilitator(MFS) TCDB:2.A.1.14.6, periplasmatic
   Chloride [periplasm] <=> Chloride [cytosol]

40. carbon dioxide diffusion extracellular to periplasm
   Carbon dioxide [extracellular space] <=> Carbon dioxide [periplasm]

41. CO2 Transporter via Diffusion, periplasmatic
   Carbon dioxide [periplasm] <=> Carbon dioxide [cytosol]

42. Co2+ diffusion extracellular to periplasm
   Co2+ [extracellular space] <=> Co2+ [periplasm]

43. cobalt transport in/out via permease (no H+), periplasmatic
   Co2+ [cytosol] <=> Co2+ [periplasm]

44. chromate transport out via proton antiport, periplasmatic
   chromate [cytosol] + proton [periplasm] <=> chromate [periplasm] + proton [cytosol]

45. chromate diffusion extracellular to periplasm
   chromate [extracellular space] <=> chromate [periplasm]

46. Cu2+ diffusion extracellular to periplasm
   Cu2+ [extracellular space] <=> Cu2+ [periplasm]

47. Copper transport via ABC system, periplasmatic
   ATP [cytosol] + Cu2+ [periplasm] + Water [cytosol] => ADP [cytosol] + Cu2+ [cytosol] + proton [cytosol] + hydrogenphosphate [cytosol]

48. Copper export via ATPase, periplasmatic
   ATP [cytosol] + Cu2+ [cytosol] + Water [cytosol] => ADP [cytosol] + Cu2+ [periplasm] + proton [cytosol] + hydrogenphosphate [cytosol]

49. 2-deoxy-D-ribose diffusion extracellular to periplasm
   2-deoxy-D-ribose [extracellular space] <=> 2-deoxy-D-ribose [periplasm]

50. Deoxyribose transport via ABC system, periplasmatic
   ATP [cytosol] + 2-deoxy-D-ribose [periplasm] + Water [cytosol] => ADP [cytosol] + 2-deoxy-D-ribose [cytosol] + proton [cytosol] + hydrogenphosphate [cytosol]

51. dTTP diffusion extracellular to periplasm
   dTTP [extracellular space] <=> dTTP [periplasm]

52. dTTP irreversible uniport, periplasmatic
   dTTP [cytosol] => dTTP [periplasm]

53. Fe2+ diffusion extracellular to periplasm
   Fe2+ [extracellular space] <=> Fe2+ [periplasm]

54. iron (II) transport via ABC system, periplasmatic
   ATP [cytosol] + Fe2+ [periplasm] + Water [cytosol] => ADP [cytosol] + Fe2+ [cytosol] + proton [cytosol] + hydrogenphosphate [cytosol]

55. Fe3+ diffusion extracellular to periplasm
   Fe3+ [extracellular space] <=> Fe3+ [periplasm]

56. iron (III) transport via ABC system, periplasmatic, EC 3.6.3.30
   ATP [cytosol] + Fe3+ [periplasm] + Water [cytosol] => ADP [cytosol] + Fe3+ [cytosol] + proton [cytosol] + hydrogenphosphate [cytosol]

57. Folate diffusion extracellular to periplasm
   Folate [extracellular space] <=> Folate [periplasm]

58. FOLt, periplasmatic
   Folate [periplasm] + proton [periplasm] <=> Folate [cytosol] + proton [cytosol]

59. L-glutamine diffusion extracellular to periplasm
   L-glutamine [extracellular space] <=> L-glutamine [periplasm]

60. L-glutamine transport via ABC system, periplasmatic, EC 3.6.3.21
   ATP [cytosol] + L-glutamine [periplasm] + Water [cytosol] => ADP [cytosol] + L-glutamine [cytosol] + proton [cytosol] + hydrogenphosphate [cytosol]

61. L-glutamate diffusion extracellular to periplasm
   L-glutamate [extracellular space] <=> L-glutamate [periplasm]

62. L-glutamate transport via proton symport, reversible, periplasmatic
   L-glutamate [periplasm] + proton [periplasm] <=> L-glutamate [cytosol] + proton [cytosol]

63. Major Facilitator (Mfs) Tcdb:2.A.18.6.3, periplasmatic
   L-glutamate [periplasm] + Sodium [periplasm] => L-glutamate [cytosol] + Sodium [cytosol]

64. Glycyl-L-asparagine diffusion extracellular to periplasm
   Glycyl-L-asparagine [extracellular space] <=> Glycyl-L-asparagine [periplasm]

65. Glycyl-L-asparagine transport via ABC system, periplasmatic
   ATP [cytosol] + Glycyl-L-asparagine [periplasm] + Water [cytosol] => ADP [cytosol] + Glycyl-L-asparagine [cytosol] + proton [cytosol] + hydrogenphosphate [cytosol]

66. Glycyl-L-aspartate diffusion extracellular to periplasm
   Glycyl-L-aspartate [extracellular space] <=> Glycyl-L-aspartate [periplasm]

67. Glycyl-L-aspartate transport via ABC system, periplasmatic
   ATP [cytosol] + Glycyl-L-aspartate [periplasm] + Water [cytosol] => ADP [cytosol] + Glycyl-L-aspartate [cytosol] + proton [cytosol] + hydrogenphosphate [cytosol]

68. Gly-Cys diffusion extracellular to periplasm
   Gly-Cys [extracellular space] <=> Gly-Cys [periplasm]

69. Gly-Cys ABC transporter, periplasmatic
   ATP [cytosol] + Gly-Cys [periplasm] + Water [cytosol] => ADP [cytosol] + Gly-Cys [cytosol] + proton [cytosol] + hydrogenphosphate [cytosol]

70. Glycyl-L-glutamine diffusion extracellular to periplasm
   Glycyl-L-glutamine [extracellular space] <=> Glycyl-L-glutamine [periplasm]

71. Glycyl-L-glutamine transport via ABC system, periplasmatic
   ATP [cytosol] + Glycyl-L-glutamine [periplasm] + Water [cytosol] => ADP [cytosol] + Glycyl-L-glutamine [cytosol] + proton [cytosol] + hydrogenphosphate [cytosol]

72. Glycyl-L-glutamate diffusion extracellular to periplasm
   Glycyl-L-glutamate [extracellular space] <=> Glycyl-L-glutamate [periplasm]

73. Glycyl-L-glutamate transport via ABC system, periplasmatic
   ATP [cytosol] + Glycyl-L-glutamate [periplasm] + Water [cytosol] => ADP [cytosol] + Glycyl-L-glutamate [cytosol] + proton [cytosol] + hydrogenphosphate [cytosol]

74. Glycylleucine diffusion extracellular to periplasm
   Glycylleucine [extracellular space] <=> Glycylleucine [periplasm]

75. Transport of Glycylleucine by the Apical Pept1 Amino Acid Transporters, periplasmatic
   Glycylleucine [periplasm] + proton [periplasm] => Glycylleucine [cytosol] + proton [cytosol]

76. Glycyl-L-methionine diffusion extracellular to periplasm
   Glycyl-L-methionine [extracellular space] <=> Glycyl-L-methionine [periplasm]

77. Glycyl-L-methionine transport via ABC system, periplasmatic
   ATP [cytosol] + Glycyl-L-methionine [periplasm] + Water [cytosol] => ADP [cytosol] + Glycyl-L-methionine [cytosol] + proton [cytosol] + hydrogenphosphate [cytosol]

78. Glycylphenylalanine diffusion extracellular to periplasm
   Glycylphenylalanine [extracellular space] <=> Glycylphenylalanine [periplasm]

79. Glycyl-L-phenylalanine transport via ABC system, periplasmatic
   ATP [cytosol] + Glycylphenylalanine [periplasm] + Water [cytosol] => ADP [cytosol] + Glycylphenylalanine [cytosol] + proton [cytosol] + hydrogenphosphate [cytosol]

80. Glycylproline diffusion extracellular to periplasm
   Glycylproline [extracellular space] <=> Glycylproline [periplasm]

81. Glycyl-L-proline transport via ABC system, periplasmatic
   ATP [cytosol] + Glycylproline [periplasm] + Water [cytosol] => ADP [cytosol] + Glycylproline [cytosol] + proton [cytosol] + hydrogenphosphate [cytosol]

82. Glycyl-L-tyrosine diffusion extracellular to periplasm
   Glycyl-L-tyrosine [extracellular space] <=> Glycyl-L-tyrosine [periplasm]

83. Glycyl-L-tyrosine transport via ABC system, periplasmatic
   ATP [cytosol] + Glycyl-L-tyrosine [periplasm] + Water [cytosol] => ADP [cytosol] + Glycyl-L-tyrosine [cytosol] + proton [cytosol] + hydrogenphosphate [cytosol]

84. Water diffusion extracellular to periplasm
   Water [extracellular space] <=> Water [periplasm]

85. H2O Transport via Diffusion, periplasmatic
   Water [periplasm] <=> Water [cytosol]

86. Mercury (Hg+2) ABC transporter, periplasmatic
   ATP [cytosol] + Water [cytosol] + Hg2+ [cytosol] => ADP [cytosol] + proton [cytosol] + Hg2+ [periplasm] + hydrogenphosphate [cytosol]

87. Hg2+ diffusion extracellular to periplasm
   Hg2+ [extracellular space] <=> Hg2+ [periplasm]

88. L-histidine diffusion extracellular to periplasm
   L-histidine [extracellular space] <=> L-histidine [periplasm]

89. L-histidine reversible transport via proton symport, periplasmatic
   proton [periplasm] + L-histidine [periplasm] <=> proton [cytosol] + L-histidine [cytosol]

90. Hypoxanthine diffusion extracellular to periplasm
   Hypoxanthine [extracellular space] <=> Hypoxanthine [periplasm]

91. Hypoxanthine Transport, periplasmatic
   Hypoxanthine [periplasm] <=> Hypoxanthine [cytosol]

92. proton diffusion extracellular to periplasm
   proton [extracellular space] <=> proton [periplasm]

93. L-isoleucine diffusion extracellular to periplasm
   L-isoleucine [extracellular space] <=> L-isoleucine [periplasm]

94. L-isoleucine reversible transport via proton symport, periplasmatic
   proton [periplasm] + L-isoleucine [periplasm] <=> proton [cytosol] + L-isoleucine [cytosol]

95. potassium diffusion extracellular to periplasm
   potassium [extracellular space] <=> potassium [periplasm]

96. potassium transport via uniport reversible (facilitated diffusion), periplasmatic
   potassium [periplasm] <=> potassium [cytosol]

97. potassium proton antiporter irreversible, periplasmatic
   proton [periplasm] + potassium [cytosol] => proton [cytosol] + potassium [periplasm]

98. L-lactate diffusion extracellular to periplasm
   L-lactate [extracellular space] <=> L-lactate [periplasm]

99. L-Lactate Reversible Transport via Proton Symport, periplasmatic
   proton [periplasm] + L-lactate [periplasm] <=> proton [cytosol] + L-lactate [cytosol]

100. L-leucine diffusion extracellular to periplasm
   L-leucine [extracellular space] <=> L-leucine [periplasm]

101. L-leucine reversible transport via proton symport, periplasmatic
   proton [periplasm] + L-leucine [periplasm] <=> proton [cytosol] + L-leucine [cytosol]

102. L-lysine diffusion extracellular to periplasm
   L-lysine [extracellular space] <=> L-lysine [periplasm]

103. L-lysine reversible transport via proton symport, periplasmatic
   proton [periplasm] + L-lysine [periplasm] <=> proton [cytosol] + L-lysine [cytosol]

104. L-methionyl-L-alanine diffusion extracellular to periplasm
   L-methionyl-L-alanine [extracellular space] <=> L-methionyl-L-alanine [periplasm]

105. L-methionyl-L-alanine transport via ABC system, periplasmatic
   ATP [cytosol] + Water [cytosol] + L-methionyl-L-alanine [periplasm] => ADP [cytosol] + proton [cytosol] + L-methionyl-L-alanine [cytosol] + hydrogenphosphate [cytosol]

106. L-methionine-R-sulfoxide diffusion extracellular to periplasm
   L-methionine-R-sulfoxide [extracellular space] <=> L-methionine-R-sulfoxide [periplasm]

107. L-methionine R-oxide transport via ABC system, periplasmatic
   ATP [cytosol] + Water [cytosol] + L-methionine-R-sulfoxide [periplasm] => ADP [cytosol] + proton [cytosol] + L-methionine-R-sulfoxide [cytosol] + hydrogenphosphate [cytosol]

108. L-Methionine Sulfoxide diffusion extracellular to periplasm
   L-Methionine Sulfoxide [extracellular space] <=> L-Methionine Sulfoxide [periplasm]

109. L-methionine S-oxide transport via ABC system, periplasmatic
   ATP [cytosol] + Water [cytosol] + L-Methionine Sulfoxide [periplasm] => ADP [cytosol] + proton [cytosol] + L-Methionine Sulfoxide [cytosol] + hydrogenphosphate [cytosol]

110. D-Methionine diffusion extracellular to periplasm
   D-Methionine [extracellular space] <=> D-Methionine [periplasm]

111. D-methionine transport via ABC system, periplasmatic
   ATP [cytosol] + Water [cytosol] + D-Methionine [periplasm] => ADP [cytosol] + proton [cytosol] + D-Methionine [cytosol] + hydrogenphosphate [cytosol]

112. L-methionine diffusion extracellular to periplasm
   L-methionine [extracellular space] <=> L-methionine [periplasm]

113. L-methionine transport via ABC system, periplasmatic
   ATP [cytosol] + Water [cytosol] + L-methionine [periplasm] => ADP [cytosol] + proton [cytosol] + L-methionine [cytosol] + hydrogenphosphate [cytosol]

114. magnesium diffusion extracellular to periplasm
   magnesium [extracellular space] <=> magnesium [periplasm]

115. magnesium transport via ABC system, periplasmatic
   ATP [cytosol] + Water [cytosol] + magnesium [periplasm] => ADP [cytosol] + proton [cytosol] + magnesium [cytosol] + hydrogenphosphate [cytosol]

116. Mn2+ diffusion extracellular to periplasm
   Mn2+ [extracellular space] <=> Mn2+ [periplasm]

117. manganese transport in via proton symport, periplasmatic
   proton [periplasm] + Mn2+ [periplasm] => proton [cytosol] + Mn2+ [cytosol]

118. Menaquinone 7 diffusion extracellular to periplasm
   Menaquinone 7 [extracellular space] <=> Menaquinone 7 [periplasm]

119. Menaquinone secretion (menaquinone 7), periplasmatic
   Menaquinone 7 [periplasm] => Menaquinone 7 [cytosol]

120. Sodium diffusion extracellular to periplasm
   Sodium [extracellular space] <=> Sodium [periplasm]

121. Nicotinic acid transport by proton symport reversible, periplasmatic
   proton [cytosol] + Nicotinate [cytosol] <=> proton [periplasm] + Nicotinate [periplasm]

122. Nicotinate diffusion extracellular to periplasm
   Nicotinate [extracellular space] <=> Nicotinate [periplasm]

123. Sodium Proton Antiporter (H:Na Is 1:1), periplasmatic
   proton [periplasm] + Sodium [cytosol] <=> proton [cytosol] + Sodium [periplasm]

124. Transport of Ammonium ion, periplasmatic
   Ammonium [periplasm] <=> Ammonium [cytosol]

125. Ammonium diffusion extracellular to periplasm
   Ammonium [extracellular space] <=> Ammonium [periplasm]

126. O2 transport in via diffusion, periplasmatic
   O2 [periplasm] => O2 [cytosol]

127. O2 diffusion extracellular to periplasm
   O2 [extracellular space] <=> O2 [periplasm]

128. octadecanoate (n-C18:0) diffusion extracellular to periplasm
   octadecanoate (n-C18:0) [extracellular space] <=> octadecanoate (n-C18:0) [periplasm]

129. Octadecanoate transport via proton symport, periplasmatic
   proton [periplasm] + octadecanoate (n-C18:0) [periplasm] => proton [cytosol] + octadecanoate (n-C18:0) [cytosol]

130. Ornithine diffusion extracellular to periplasm
   Ornithine [extracellular space] <=> Ornithine [periplasm]

131. putrescine/ornithine antiporter, periplasmatic
   Ornithine [cytosol] + Putrescine [periplasm] <=> Ornithine [periplasm] + Putrescine [cytosol]

132. Lead diffusion extracellular to periplasm
   Lead [extracellular space] <=> Lead [periplasm]

133. Lead (Pb+2) ABC transporter, periplasmatic
   ATP [cytosol] + Water [cytosol] + Lead [cytosol] => ADP [cytosol] + proton [cytosol] + Lead [periplasm] + hydrogenphosphate [cytosol]

134. Protoheme diffusion extracellular to periplasm
   Protoheme [extracellular space] <=> Protoheme [periplasm]

135. Heme transport via ABC system, periplasmatic
   ATP [cytosol] + Water [cytosol] + Protoheme [periplasm] => ADP [cytosol] + proton [cytosol] + Protoheme [cytosol] + hydrogenphosphate [cytosol]

136. L-phenylalanine diffusion extracellular to periplasm
   L-phenylalanine [extracellular space] <=> L-phenylalanine [periplasm]

137. L-phenylalanine reversible transport via proton symport, periplasmatic
   proton [periplasm] + L-phenylalanine [periplasm] <=> proton [cytosol] + L-phenylalanine [cytosol]

138. phosphate transport via ABC system, periplasmatic
   ATP [cytosol] + Water [cytosol] + hydrogenphosphate [periplasm] => ADP [cytosol] + proton [cytosol] + 2 hydrogenphosphate [cytosol]

139. Transport of Orthophosphate, periplasmatic
   proton [periplasm] + hydrogenphosphate [periplasm] <=> proton [cytosol] + hydrogenphosphate [cytosol]

140. hydrogenphosphate diffusion extracellular to periplasm
   hydrogenphosphate [extracellular space] <=> hydrogenphosphate [periplasm]

141. (R)-Pantothenate diffusion extracellular to periplasm
   (R)-Pantothenate [extracellular space] <=> (R)-Pantothenate [periplasm]

142. Pantothenate sodium symporter, periplasmatic
   Sodium [periplasm] + (R)-Pantothenate [periplasm] => Sodium [cytosol] + (R)-Pantothenate [cytosol]

143. Propionate transport via proton symport reversible, periplasmatic
   proton [cytosol] + Propionate [cytosol] <=> proton [periplasm] + Propionate [periplasm]

144. propionate diffusion extracellular to periplasm
   Propionate [extracellular space] <=> Propionate [periplasm]

145. Diphosphate export via proton symport, periplasmatic
   proton [cytosol] + Diphosphate [cytosol] => proton [periplasm] + Diphosphate [periplasm]

146. Diphosphate diffusion extracellular to periplasm
   Diphosphate [extracellular space] <=> Diphosphate [periplasm]

147. L-proline diffusion extracellular to periplasm
   L-proline [extracellular space] <=> L-proline [periplasm]

148. proline transporter, periplasmatic
   Sodium [periplasm] + L-proline [periplasm] <=> Sodium [cytosol] + L-proline [cytosol]

149. Putrescine diffusion extracellular to periplasm
   Putrescine [extracellular space] <=> Putrescine [periplasm]

150. Putrescine-ABC transport, periplasmatic, EC 3.6.3.31
   ATP [cytosol] + Water [cytosol] + Putrescine [periplasm] => ADP [cytosol] + proton [cytosol] + hydrogenphosphate [cytosol] + Putrescine [cytosol]

151. putrescine transport in via proton symport, periplasmatic
   proton [periplasm] + Putrescine [periplasm] => proton [cytosol] + Putrescine [cytosol]

152. D-ribose diffusion extracellular to periplasm
   D-ribose [extracellular space] <=> D-ribose [periplasm]

153. D-ribose transport via ABC system, periplasmatic, EC 3.6.3.17
   ATP [cytosol] + Water [cytosol] + D-ribose [periplasm] => ADP [cytosol] + proton [cytosol] + hydrogenphosphate [cytosol] + D-ribose [cytosol]

154. D-ribose transport out via ABC system, periplasmatic
   ATP [cytosol] + Water [cytosol] + D-ribose [cytosol] => ADP [cytosol] + proton [cytosol] + hydrogenphosphate [cytosol] + D-ribose [periplasm]

155. L-serine diffusion extracellular to periplasm
   L-serine [extracellular space] <=> L-serine [periplasm]

156. L-serine reversible transport via proton symport, periplasmatic
   proton [periplasm] + L-serine [periplasm] <=> proton [cytosol] + L-serine [cytosol]

157. Siroheme diffusion extracellular to periplasm
   Siroheme [extracellular space] <=> Siroheme [periplasm]

158. Siroheme transport via ABC system, periplasmatic
   ATP [cytosol] + Water [cytosol] + Siroheme [periplasm] => ADP [cytosol] + proton [cytosol] + hydrogenphosphate [cytosol] + Siroheme [cytosol]

159. sulfate diffusion extracellular to periplasm
   sulfate [extracellular space] <=> sulfate [periplasm]

160. sulfate transport in via proton symport, periplasmatic
   proton [periplasm] + sulfate [periplasm] <=> proton [cytosol] + sulfate [cytosol]

161. Spermidine diffusion extracellular to periplasm
   Spermidine [extracellular space] <=> Spermidine [periplasm]

162. spermidine transport via ABC system, periplasmatic, EC 3.6.3.31
   ATP [cytosol] + Water [cytosol] + Spermidine [periplasm] => ADP [cytosol] + proton [cytosol] + hydrogenphosphate [cytosol] + Spermidine [cytosol]

163. Succinate diffusion extracellular to periplasm
   Succinate [extracellular space] <=> Succinate [periplasm]

164. succinate transport via proton symport, periplasmatic
   proton [periplasm] + Succinate [periplasm] <=> proton [cytosol] + Succinate [cytosol]

165. Thiamin diffusion extracellular to periplasm
   Thiamin [extracellular space] <=> Thiamin [periplasm]

166. thiamine transport via ABC system, periplasmatic
   ATP [cytosol] + Water [cytosol] + Thiamin [periplasm] => ADP [cytosol] + proton [cytosol] + hydrogenphosphate [cytosol] + Thiamin [cytosol]

167. L-threonine diffusion extracellular to periplasm
   L-threonine [extracellular space] <=> L-threonine [periplasm]

168. L-threonine reversible transport via proton symport, periplasmatic
   proton [periplasm] + L-threonine [periplasm] <=> proton [cytosol] + L-threonine [cytosol]

169. L-tryptophan diffusion extracellular to periplasm
   L-tryptophan [extracellular space] <=> L-tryptophan [periplasm]

170. L-tryptophan reversible transport via proton symport, periplasmatic
   proton [periplasm] + L-tryptophan [periplasm] <=> proton [cytosol] + L-tryptophan [cytosol]

171. tetradecanoate (n-C14:0) diffusion extracellular to periplasm
   tetradecanoate (n-C14:0) [extracellular space] <=> tetradecanoate (n-C14:0) [periplasm]

172. Tetradecanoate transport via proton symport, periplasmatic
   proton [periplasm] + tetradecanoate (n-C14:0) [periplasm] => proton [cytosol] + tetradecanoate (n-C14:0) [cytosol]

173. L-tyrosine diffusion extracellular to periplasm
   L-tyrosine [extracellular space] <=> L-tyrosine [periplasm]

174. L-tyrosine reversible transport via proton symport, periplasmatic
   proton [periplasm] + L-tyrosine [periplasm] <=> proton [cytosol] + L-tyrosine [cytosol]

175. uracil diffusion extracellular to periplasm
   uracil [extracellular space] <=> uracil [periplasm]

176. uracil transport in via proton symport, periplasmatic
   proton [periplasm] + uracil [periplasm] => proton [cytosol] + uracil [cytosol]

177. L-valine diffusion extracellular to periplasm
   L-valine [extracellular space] <=> L-valine [periplasm]

178. L-valine reversible transport via proton symport, periplasmatic
   proton [periplasm] + L-valine [periplasm] <=> proton [cytosol] + L-valine [cytosol]

179. Xanthine diffusion extracellular to periplasm
   Xanthine [extracellular space] <=> Xanthine [periplasm]

180. xanthine transport in via proton symport, periplasmatic
   proton [periplasm] + Xanthine [periplasm] <=> proton [cytosol] + Xanthine [cytosol]

181. Zinc diffusion extracellular to periplasm
   Zinc [extracellular space] <=> Zinc [periplasm]

182. zinc transport via ABC system, periplasmatic, EC 3.6.3.5
   ATP [cytosol] + Water [cytosol] + Zinc [periplasm] => ADP [cytosol] + proton [cytosol] + hydrogenphosphate [cytosol] + Zinc [cytosol]